Dipeptidases in Saccharomyces cerevisiae S288C
Subsystem of The Consensus Genome-Scale Metabolic Model of Yeast (hongzhonglu/digital_cell_course), a genome-scale metabolic model of Saccharomyces cerevisiae S288C. It holds 10 reactions and 2 genes.

1. Methionine aminopeptidase 2 (MAP 2) (MetAP 2) (EC 3.4.11.18) (Peptidase M)
   H2O + Met-Ala ⇌ L-methionine + L-alanine  (vacuole)
   Genes: MAP2 or MAP1
   Note: added after new annotation (PR #142)

2. dipeptidase, EC 3.4.13.18
   H2O + Gly-Met → L-methionine + L-glycine  (vacuole)
   Note: added after the Biolog update (PR #149); rhea:37323;Gly-Met_N Source

3. dipeptidase, EC 3.4.13.18
   H2O + Ala-Asp → L-aspartate + L-alanine  (vacuole)
   Note: added after the Biolog update (PR #149); rhea:37267;Ala-Asp_N Source

4. L-alanyl-gamma-L-glutamate peptidase, EC 3.4.13.18
   H2O + Ala-Glu → L-glutamate + L-alanine  (vacuole)
   Note: added after the Biolog update (PR #149); rhea:29335;Ala-Glu_N Source

5. cytosol nonspecific dipeptidase, EC 3.4.13.18
   H2O + Ala-Gln → L-glutamine + L-alanine  (vacuole)
   Note: added after the Biolog update (PR #149); rhea:37275;Ala-Gln_N Source

6. Cytosol non-specific dipeptidase, EC 3.4.13.18
   H2O + Ala-His → L-histidine + L-alanine  (vacuole)
   Note: added after the Biolog update (PR #149); rhea:37283;Ala-His_N Source

7. Cytosol non-specific dipeptidase, EC 3.4.13.18
   H2O + Ala-Thr → L-alanine + L-threonine  (vacuole)
   Note: added after the Biolog update (PR #149); rhea:37299;Ala-Thr_N Source

8. Cytosol non-specific dipeptidase, EC 3.4.13.18
   H2O + Gly-Asn → L-asparagine + L-glycine  (vacuole)
   Note: added after the Biolog update (PR #149); rhea:37307;Gly-Asn_N Source

9. Cytosol non-specific dipeptidase, EC 3.4.13.18
   H2O + Gly-Gln → L-glutamine + L-glycine  (vacuole)
   Note: added after the Biolog update (PR #149); rhea:37315;Gly-Gln_N Source

10. cytosol nonspecific dipeptidase, EC 3.4.13.18
   H2O + Gly-Glu → L-glutamate + L-glycine  (vacuole)
   Note: added after the Biolog update (PR #149); rhea:36463;Gly-Glu_N Source